598550.0 (lanl/friendlyNets): Biotin metabolism
Organism: Pseudomonas sp. ICMP 17674
7 reactions and 5 genes.
The model file names no subsystems; reactions are grouped by the subsystem or pathway that their identifiers have in BiGG, VMH, KEGG or MetaCyc, so a group may be only a fragment of its pathway.

1. Biotin:CoA ligase (AMP-forming) (rxn00792_c0), EC 6.2.1.11, 6.3.4.10, 6.3.4.11
   BIOT + ATP → PPi + Biotinyl-5-AMP  (cytosol)
   Genes: WP_057960767.1

2. Biotinyl-5'-AMP:apo-[carboxylase] ligase (AMP-forming) (rxn06864_c0), EC 6.3.4.10, 6.3.4.11, 6.3.4.15
   Biotinyl-5-AMP + Apo-[carboxylase] ⇌ AMP + H+ + Holo-[carboxylase]  (cytosol)
   Genes: WP_057960767.1

3. 6-Carboxyhexanoyl-CoA:L-alanine C-carboxyhexanoyltransferase (decarboxylating) (rxn02297_c0), EC 2.3.1.47
   Pimeloyl-CoA + L-Alanine + H+ → CoA + CO2 + 8-Amino-7-oxononanoate  (cytosol)
   Genes: WP_169990393.1

4. S-Adenosyl-L-methionine:8-amino-7-oxononanoate aminotransferase (rxn02312_c0), EC 2.6.1.62
   8-Amino-7-oxononanoate + S-Adenosyl-L-methionine ⇌ 7-8-Diaminononanoate + S-Adenosyl-4-methylthio-2-oxobutanoate  (cytosol)
   Genes: WP_120734277.1

5. 7,8-Diaminononanoate:carbon-dioxide cyclo-ligase (rxn02277_c0), EC 6.3.3.3
   ATP + CO2 + 7-8-Diaminononanoate → Dethiobiotin + ADP + Phosphate + 3 H+  (cytosol)
   Genes: WP_057440293.1

6. pimelyl-[acyl-carrier protein] methyl ester hydrolase (rxn16573_c0), EC 3.1.1.85
   O-[S-(6-methoxycarbonylhexanoyl)pantetheine-4'-phosphoryl]-L-serine(1-) residue + H2O ⇌ Methanol + 7-Hydroxy-7-oxoheptanoyl-[acyl-carrier protein]  (cytosol)
   Genes: WP_271043525.1

7. RXN-11484 (rxn21864_c0), EC 2.3.1.47
   L-Alanine + H+ + 7-Hydroxy-7-oxoheptanoyl-[acyl-carrier protein] → CO2 + 8-Amino-7-oxononanoate + ACP  (cytosol)
   Genes: WP_169990393.1